EMBL GEMs Actinomyces hongkongensis HKU8: Central Metabolism
Organism: Actinomyces hongkongensis HKU8
4 reactions and 5 genes.
The model file names no subsystems; reactions are grouped by the subsystem or pathway that their identifiers have in BiGG, VMH, KEGG or MetaCyc, so a group may be only a fragment of its pathway.

- Menaquinone 8 [cytosol] + Succinate [cytosol] + 2 H+ [periplasm] → Fumarate [cytosol] + 2 H+ [cytosol] + Menaquinol 8 [cytosol]. Fumarate reductase / succinate dehydrogenase (irreversible) (periplasmic, membrane potential dissipating), encoded by WP_009743537.1 and WP_009743538.1 and WP_009743539.1.
- Butanoyl-CoA ⇌ Isobutyryl-CoA in the cytosol. Isobutyryl-CoA mutase (EC 5.4.99.13), no gene assigned.
- Myo-Inositol + NAD+ → H+ + NADH + 2-Inosose in the cytosol. Inositol 2-dehydrogenase (EC 1.1.1.18), encoded by WP_009743322.1.
- ATP + Phosphate + Pyruvate → AMP + H+ + Phosphoenolpyruvate + Diphosphate in the cytosol. Pyruvate,phosphate dikinase. (EC 2.7.9.1), encoded by WP_034255392.1.